One subsystem of SRR9206468.asm1 (Gibbons-Lab/2021_microbiome_course_data), a genome-scale metabolic model of an organism or community that the file does not name: 40 reactions and 28 genes.
The model file names no subsystems; reactions are grouped by the subsystem or pathway that their identifiers have in BiGG, VMH, KEGG or MetaCyc, so a group may be only a fragment of its pathway.

reaction | equation | compartment | EC | gene rule | PMID
L arabinitol transport via passive diffusion | L Arabinitol [extracellular space] <-> L Arabinitol [cytosol] | several | - | - | -
Acetaldehyde reversible transport | Acetaldehyde [extracellular space] <-> Acetaldehyde [cytosol] | several | - | none (spontaneous) | -
Transport of N-Acetyl-L-Glutamate, Diffusion | N-Acetyl-L-glutamate [cytosol] <-> N-Acetyl-L-glutamate [extracellular space] | several | - | - | -
Alanine-Sodium symporter | L-Alanine [extracellular space] + Sodium [extracellular space] -> L-Alanine [cytosol] + Sodium [cytosol] | several | - | k141_111_26 | -
L-asparagine transport in via sodium symport | L-Asparagine [extracellular space] + Sodium [extracellular space] -> L-Asparagine [cytosol] + Sodium [cytosol] | several | - | k141_111_26 | -
Benzoate transport (diffusion) | Benzoate [extracellular space] <-> Benzoate [cytosol] | several | - | none (spontaneous) | -
CAATPS | ATP [cytosol] + 2 Calcium [cytosol] + H2O [cytosol] -> ADP [cytosol] + 2 Calcium [extracellular space] + H+ [extracellular space] + Phosphate [cytosol] | several | - | k141_28_31 | -
CO2 transporter via diffusion | CO2 [extracellular space] <-> CO2 [cytosol] | several | - | k141_14_125 (can also be spontaneous) | -
Deoxyribose transport via ABC system | ATP [cytosol] + Deoxyribose [extracellular space] + H2O [cytosol] -> ADP [cytosol] + Deoxyribose [cytosol] + H+ [cytosol] + Phosphate [cytosol] | several | - | k141_94_138 | -
D lactate transport via proton symport | H+ [extracellular space] + D-Lactate [extracellular space] -> H+ [cytosol] + D-Lactate [cytosol] | several | - | k141_8_47 | -
Iron  II  transport | Fe2+ [extracellular space] -> Fe2+ [cytosol] | several | - | k141_103_80 or k141_14_95 or k141_94_145 or k141_95_21 | -
D-glucose transport in via proton symport | D-Glucose [extracellular space] + H+ [extracellular space] -> D-Glucose [cytosol] + H+ [cytosol] | several | - | k141_111_10 or k141_123_25 | -
Glyceraldehyde facilitated diffusion | D-Glyceraldehyde [extracellular space] <-> D-Glyceraldehyde [cytosol] | several | - | k141_14_125 or k141_18_32 | -
Glycolate transport via diffusion | Glycolate [extracellular space] <-> Glycolate [cytosol] | several | - | - | -
Glycolate transport via proton symport, reversible | Glycolate [extracellular space] + H+ [extracellular space] -> Glycolate [cytosol] + H+ [cytosol] | several | - | k141_8_47 | -
Glycerol transport via channel | Glycerol [cytosol] <-> Glycerol [extracellular space] | several | - | k141_14_125 or k141_18_32 | -
Glycine transport via sodium symport | Glycine [extracellular space] + Sodium [extracellular space] -> Glycine [cytosol] + Sodium [cytosol] | several | - | k141_111_26 | -
Guanine transport | Guanine [extracellular space] <-> Guanine [cytosol] | several | - | k141_126_4 | -
Guanine reversible transport via proton symport | Guanine [extracellular space] + H+ [extracellular space] -> Guanine [cytosol] + H+ [cytosol] | several | - | k141_80_43 or k141_80_44 | -
H2O transport via diffusion | H2O [extracellular space] <-> H2O [cytosol] | several | - | k141_123_25 or k141_14_125 or k141_18_32 or k141_46_69 (can also be spontaneous) | -
HMR 9638 | 4-Aminobutanal [cytosol] <-> 4-Aminobutanal [extracellular space] | several | - | - | -
Hypoxanthine reversible transport via proton symport | H+ [extracellular space] + Hypoxanthine [extracellular space] -> H+ [cytosol] + Hypoxanthine [cytosol] | several | - | k141_80_43 or k141_80_44 | -
Potassium reversible transport  via proton symport | H+ [extracellular space] + Potassium [extracellular space] -> H+ [cytosol] + Potassium [cytosol] | several | - | k141_14_78 or (k141_14_78 and k141_153_55) | -
Lactose transport via proton symport | H+ [extracellular space] + Lactose [extracellular space] -> H+ [cytosol] + Lactose [cytosol] | several | - | - | -
L lactate reversible transport via proton symport | H+ [extracellular space] + L-Lactate [extracellular space] -> H+ [cytosol] + L-Lactate [cytosol] | several | - | k141_8_47 | -
D mannose transport in via proton symport | H+ [extracellular space] + D-Mannose [extracellular space] -> H+ [cytosol] + D-Mannose [cytosol] | several | - | k141_123_149 | -
Sodium transport (uniport) | Sodium [extracellular space] -> Sodium [cytosol] | several | - | k141_123_25 | -
Sodium proton antiporter  HNA is 11 | H+ [extracellular space] + Sodium [cytosol] -> H+ [cytosol] + Sodium [extracellular space] | several | - | k141_112_97 or k141_118_12 or k141_37_63 | -
Nicotinamide acid uptake | Nicotinamide [extracellular space] <-> Nicotinamide [cytosol] | several | - | - | -
Ammonia reversible transport | Ammonium [extracellular space] <-> Ammonium [cytosol] | several | - | k141_153_50 | -
NO transport (diffusion) | Nitric oxide [extracellular space] <-> Nitric oxide [cytosol] | several | - | - | -
Octadecenoate  n C181  transport in via uniport | Octadecenoate (n-C18:1) [extracellular space] <-> Octadecenoate (n-C18:1) [cytosol] | several | - | - | -
Heme transport | Protoheme [extracellular space] <-> Protoheme [cytosol] | several | - | - | -
L proline reversible transport via proton symport | H+ [extracellular space] + L-Proline [extracellular space] -> H+ [cytosol] + L-Proline [cytosol] | several | - | k141_112_69 | -
Spermidine transport in via proton antiport | H+ [extracellular space] + Spermidine [cytosol] -> H+ [cytosol] + Spermidine [extracellular space] | several | - | - | -
Succinate transport via proton symport | H+ [extracellular space] + Succinate [extracellular space] -> H+ [cytosol] + Succinate [cytosol] | several | - | k141_80_37 | -
Thymine reversible transport via facilated diffusion | Thymine [extracellular space] <-> Thymine [cytosol] | several | - | k141_126_4 | -
Uracil transport via facilated diffusion | Uracil [extracellular space] <-> Uracil [cytosol] | several | - | k141_103_71 or k141_126_4 | -
Urea transport via facilitate diffusion | Urea [extracellular space] <-> Urea [cytosol] | several | - | k141_123_25 or k141_129_4 or k141_18_32 | -
D xylose reversible transport | D-Xylose [extracellular space] <-> D-Xylose [cytosol] | several | - | k141_84_6 | -

Genes: k141_111_26, k141_28_31, k141_14_125, k141_94_138, k141_8_47, k141_103_80, k141_14_95, k141_94_145, k141_95_21, k141_111_10, k141_123_25, k141_18_32, k141_126_4, k141_80_43, k141_80_44, k141_46_69, k141_14_78, k141_153_55, k141_123_149, k141_112_97, k141_118_12, k141_37_63, k141_153_50, k141_112_69, k141_80_37, k141_103_71, k141_129_4, k141_84_6

Subsystem: Transport, extracellular